Xenobiotics metabolism in Bacillus cereus NVH0597 99
Subsystem of AGORA2 Bacillus cereus NVH0597 99, a genome-scale metabolic model of Bacillus cereus NVH0597 99, version 2.01. It holds 43 reactions and 51 genes.

- Aldophosphamide + H+ + NADH ⇌ Alcophosphamide + NAD+ in the cytosol. alcophosphamide:NAD+ oxidoreductase, encoded by WP_000644533.1 or BC059799_RS15920 or BC059799_RS14600 or BC059799_RS10380 or WP_001990168.1 or WP_000645281.1 or WP_000554824.1.
- 1,4-Benzenedicarboxylic acid + H+ + NADH + O2 → (3S,4R)-3,4-Dihydroxycyclohexa-1,5-diene-1,4-dicarboxylate + NAD+ in the cytosol. benzene-1,4-dicarboxylate, NADH:oxygen oxidoreductase, encoded by WP_000947702.1.
- H2O + NAD+ + o-Formylbenzoic acid ⇌ 2 H+ + NADH + Phthalate in the cytosol. 2-carboxybenzaldehyde dehydrogenase, encoded by WP_001990406.1 or BC059799_RS13875 or BC059799_RS27370 or WP_038356895.1.
- Cyclohexylamine + H2O + O2 → Cyclohexanone + Hydrogen peroxide + Ammonium in the cytosol. Cyclohexylamine:oxygen oxidoreductase (deaminating), encoded by BC059799_RS10690 or WP_001989925.1.
- (1-Hydroxycyclohexan-1-yl)acetyl-CoA ⇌ Acetyl-CoA + Cyclohexanone + H+ in the cytosol. (1-Hydroxycyclohexan-1-yl)acetyl-CoA cyclohexanone-lyase, encoded by WP_001990284.1 or BC059799_RS13105.
- Acetyl-CoA + Chloramphenicol ⇌ Chloramphenicol 3-acetate + CoA in the cytosol. Acetyl-CoA:chloramphenicol O3-acetyltransferase, encoded by BC059799_RS18485 or WP_001991054.1.
- 6-Oxohexanoate + H+ ⇌ Cyclohexan-1,2-dione + H2O in the cytosol. cyclohexane-1,2-dione acylhydrolase (decyclizing), encoded by BC059799_RS20400 or WP_038356788.1.
- cis-3-Chloro-2-propene-1-ol + NAD+ ⇌ cis-3-Chloroallyl aldehyde + H+ + NADH in the cytosol. cis-3-Chloro-2-propene-1-ol:NAD+ oxidoreductase, encoded by WP_000645281.1 or WP_000554824.1 or BC059799_RS15920 or WP_000644533.1 or BC059799_RS14600 or WP_001990168.1 or BC059799_RS10380.
- Cyclopropylmelamine + H2O + H+ ⇌ N-Cyclopropylammeline + Ammonium in the cytosol. Cyromazine hydrolase, encoded by BC059799_RS10165.
- N-Cyclopropylammeline + H2O + H+ ⇌ N-Cyclopropylammelide + Ammonium in the cytosol. N-Cyclopropylammeline Hydrolase, encoded by BC059799_RS10165.
- N-Cyclopropylammelide + H2O + H+ ⇌ Cyanuric acid + Cyclopropylamine in the cytosol. N-Cyclopropylammelide Hydrolase, encoded by BC059799_RS10165.
- Cephalosporin C + H2O ⇌ Acetate + Deacetylcephalosporin C + H+ in the cytosol. Cephalosporin-C acetylhdrolase, encoded by WP_001989001.1.
- 3,4-Dichloroaniline + Malonyl-CoA ⇌ N-(3,4-Dichlorophenyl)-malonamate + CoA in the cytosol. Malonyl-CoA:3,4-dichloroaniline N-malonyltransferase, encoded by BC059799_RS05320.
- Dichloromethane + H2O ⇌ 2 Hydrochloric Acid + formaldehyde in the cytosol. Dichloromethane chloride-lyase (chloride-hydrolysing), encoded by BC059799_RS00130.
- formaldehyde + Mycothiol + NAD+ ⇌ H+ + NADH + S-Formylmycothiol in the cytosol. formaldehyde:NAD+ oxidoreductase (mycothiol-formylating), encoded by BC059799_RS13875 or BC059799_RS27370 or WP_001990406.1 or WP_038356895.1.
- 5,6-Dihydro-5-fluorouracil + H2O ⇌ alpha-Fluoro-beta-ureidopropionic acid + H+ in the cytosol. 5,6-dihydro-5-fluorouracil amidohydrolase, encoded by BC059799_RS26945 or BC059799_RS05125.
- 5-Deoxy-5-fluorocytidine + H2O + H+ ⇌ 5-Deoxy-5-fluorouridine + Ammonium in the cytosol. 5-deoxy-5-fluorocytidine aminohydrolase, encoded by BC059799_RS22725.
- S-Adenosyl-L-homocysteine + Erythromycin B + H+ ⇌ S-Adenosyl-L-methionine + Erythromycin D in the cytosol. S-adenosyl-L-methionine:erythromycin-D 3-O-methyltransferase, encoded by BC059799_RS00080 or WP_000444380.1.
- S-Adenosyl-L-homocysteine + Erythromycin A + H+ ⇌ S-Adenosyl-L-methionine + Erythromycin C in the cytosol. S-adenosyl-L-methionine:erythromycin-C 3-O-methyltransferase, encoded by BC059799_RS00080 or WP_000444380.1.
- (10E,12Z,15Z)-(9S)-9-Hydroperoxyoctadeca-10,12,15-trienoic acid ⇌ 9,10-Epoxyoctadecatrienoic acid + H2O in the cytosol. 9,10-Epoxyoctadecatrienoate hydrolase, encoded by WP_000979543.1.
- 5-Fluorodeoxyuridine + ATP ⇌ 5-Fluorodeoxyuridine monophosphate + ADP in the cytosol. ATP:5-fluorodeoxyuridine 5-phosphotransferase, encoded by WP_000380503.1.
- 5-Fluorouracil + H+ + 5-Phospho-alpha-D-ribose 1-diphosphate ⇌ 5-Fluorouridine monophosphate + Diphosphate in the cytosol. 5-fluorouridine monophosphate:diphosphate phospho-alpha-D-ribosyl-transferase, encoded by WP_001990521.1 or BC059799_RS14745 or WP_038356673.1.
- ATP + Guanidinoethyl methyl phosphate ⇌ ADP + H+ + N-Phosphoguanidinoethyl methyl phosphate in the cytosol. ATP:guanidinoethyyl-methyl-phosphate phosphotransferase, encoded by WP_000423561.1 or BC059799_RS07725.
- H2O + 2-(2-Hydroxyphenyl)benzenesulfinate ⇌ 2-Hydroxybiphenyl + H+ + Sulfite in the cytosol. 2-hydroxybiphenyl-2-sulfinate sulfohydrolase, encoded by BC059799_RS07850.
- Chloral Hydrate + H+ + NADH → Trichloroethanol + H2O + NAD+ in the cytosol. Trichloroethanol:NAD+ Oxidoreductase (EC 1.1.1.1), encoded by BC059799_RS10380 or WP_001990168.1 or BC059799_RS15920 or WP_000644533.1 or BC059799_RS14600 or WP_000554824.1 or WP_000645281.1. KEGG R07105.
- 2-Hydroxy-4-hydroxymethyl-benzaldehyde + H2O + NAD+ ⇌ 4-Hydroxymethylsalicylate + 2 H+ + NADH in the cytosol. 4-Hydroxymethylsalicylaldehyde: NAD+ Oxidoreductase, encoded by BC059799_RS13875 or BC059799_RS27370 or WP_001990406.1 or WP_038356895.1.
- 1-Hydroxy-2-naphthaldehyde + H2O + NAD+ ⇌ 1-Hydroxy-2-naphthoate + 2 H+ + NADH in the cytosol. 1-Hydroxy-2-naphthaldehyde: NAD+ Oxidoreductase, encoded by BC059799_RS13875 or BC059799_RS27370 or WP_001990406.1 or WP_038356895.1.
- 4-Hydroxy-5-phenyltetrahydro-1,3-oxazin-2-one + NAD+ ⇌ 5-Phenyl-1,3-oxazinane-2,4-dione + H+ + NADH in the cytosol. 4-hydroxy-5-phenyltetrahydro-1,3-oxazin-2-one:NAD+ oxidoreductase, encoded by WP_000644533.1 or BC059799_RS14600 or BC059799_RS15920 or WP_001990168.1 or BC059799_RS10380 or WP_000645281.1 or WP_000554824.1.
- Isopenicillin N ⇌ Penicillin N in the cytosol. Isopenicillin N epimerase?è, encoded by WP_038356853.1 or WP_000868767.1.
- ATP + Deoxy-5-methylcytidylate ⇌ 5-Methyldeoxycytidine diphosphate + ADP in the cytosol. ATP:5-methyldeoxycytidine-5-phosphate phosphotransferase, encoded by WP_000042663.1 or WP_001248050.1.
- H2O + 2-Hydroxy-3-methylbenzaldehyde + NAD+ ⇌ 3-Methylsalicylate + 2 H+ + NADH in the cytosol. 3-Methylsalicylaldehyde: NAD+ Oxidoreductase, encoded by WP_001990406.1 or BC059799_RS13875 or BC059799_RS27370 or WP_038356895.1.
- Thiopurine + 2 H2O + 2 O2 → 6-Thiourate + 2 Hydrogen peroxide in the cytosol. 6-mercaptopurin:oxygen oxidoreductase, encoded by WP_001989425.1.
- 1-Naphthaldehyde + H2O + NAD+ ⇌ alpha-Naphthoic acid + 2 H+ + NADH in the cytosol. 1-Naphthaldehyde: NAD+ Oxidoreductase, encoded by WP_001990406.1 or BC059799_RS13875 or BC059799_RS27370 or WP_038356895.1.
- 2-Naphthaldehyde + H2O + NAD+ ⇌ beta-Naphthoic acid + 2 H+ + NADH in the cytosol. 2-Naphthaldehyde: NAD+ Oxidoreductase, encoded by WP_038356895.1 or WP_001990406.1 or BC059799_RS13875 or BC059799_RS27370.
- H2O + Penicillin ⇌ H+ + Penicilloic acid in the cytosol. Penicillin hydrolase, encoded by BC059799_RS26945 or BC059799_RS05125.
- H2O + Penicillin G → Benzylpenicilloic acid + H+ in the cytosol. Penicillin G Hydrolase, encoded by BC059799_RS26945 or BC059799_RS05125.
- H2O + Paraoxon ⇌ 4-nitrophenolate + Diethylphosphoric acid + H+ in the cytosol. Paraoxon Hydrolase, encoded by WP_000687376.1 or BC059799_RS17890.
- H2O + Parathion ⇌ 4-nitrophenolate + Diethylthiophosphoric acid + H+ in the cytosol. Parathion Hydrolase, encoded by BC059799_RS17890 or WP_000687376.1.
- 2-Phenyl-1,3-propanediol monocarbamate + NAD+ ⇌ 3-Carbamoyl-2-phenylpropionaldehyde + H+ + NADH in the cytosol. 2-phenyl-1,3-propanediol monocarbamate:NAD+ oxidoreductase, encoded by WP_000554824.1 or WP_000645281.1 or BC059799_RS10380 or WP_001990168.1 or WP_000644533.1 or BC059799_RS15920 or BC059799_RS14600.
- ATP + Streptomycin ⇌ ADP + Streptomycin 6-phosphate in the cytosol. ATP:streptomycin 6-phosphotransferase, encoded by BC059799_RS24845 or BC059799_RS24840.
- NAD+ + trans-3-Chloro-2-propene-1-ol ⇌ H+ + NADH + trans-3-Chloroallyl aldehyde in the cytosol. trans-3-Chloro-2-propene-1-ol:NAD+ oxidoreductase, encoded by WP_001990168.1 or BC059799_RS10380 or BC059799_RS15920 or WP_000644533.1 or BC059799_RS14600 or WP_000554824.1 or WP_000645281.1.
- 6-Thioinosine 5-monophosphate + H2O + NAD+ ⇌ 6-Thioxanthine 5-monophosphate + H+ + NADH in the cytosol. 6-thioinosine 5-monophosphate:NAD+ oxidoreductase, encoded by WP_000264082.1.
- ATP + Viomycin ⇌ ADP + H+ + O-Phosphoviomycin in the cytosol. ATP:viomycin O-phosphotransferase, encoded by WP_001991603.1 or WP_001989858.1 or WP_000977678.1 or BC059799_RS10040.